# Sulfur metabolism - Methanosarcina barkeri 227
KEGG pathway mbar00920
Organism: Methanosarcina barkeri 227 (Prokaryotes > Archaea > Methanobacteriota > Methanosarcina)
Genes are placed on KEGG's reference pathway by orthology. The organism may not use every step.
Class: Metabolism > Energy metabolism

Sulfur is an essential element for life and the metabolism of organic sulfur compounds plays an important role in the global sulfur cycle. Sulfur occurs in various oxidation states ranging from +6 in sulfate to -2 in sulfide (H2S). Sulfate reduction can occur in both an energy consuming assimilatory pathway and an energy producing dissimilatory pathway. The assimilatory pathway, which is found in a wide range of organisms, produces reduced sulfur compounds for the biosynthesis of S-containing amino acids and does not lead to direct excretion of sulfide. In the dissimilatory pathway, which is restricted to obligatory anaerobic bacterial and archaeal lineages, sulfate (or sulfur) is the terminal electron acceptor of the respiratory chain producing large quantities of inorganic sulfide. Both pathways start from the activation of sulfate by reaction with ATP to form adenylyl sulfate (APS). In the assimilatory pathway APS is converted to 3'-phosphoadenylyl sulfate (PAPS) and then reduced to sulfite, and sulfite is further reduced to sulfide by the assimilatory sulfite reductase. In the dissimilatory pathway APS is directly reduced to sulfite, and sulfite is further reduced to sulfide by the dissimilatory sulfite reductase. The capacity for oxidation of sulfur is quite widespread among bacteria and archaea, comprising phototrophs and chemolithoautotrophs. The SOX (sulfur-oxidation) system is a well-known sulfur oxidation pathway and is found in both photosynthetic and non-photosynthetic sulfur-oxidizing bacteria. Green sulfur bacteria and purple sulfur bacteria carry out anoxygenic photosynthesis with reduced sulfur compounds such as sulfide and elemental sulfur, as well as thiosulfate (in some species with the SOX system), as the electron donor for photoautotrophic growth. In some chemolithoautotrophic sulfur oxidizers (such as Thiobacillus denitrificans), it has been suggested that dissimilatory sulfur reduction enzymes operate in the reverse direction, forming a sulfur oxidation pathway from sulfite to APS and then to sulfate.

## Cysteine biosynthesis, serine => cysteine (module M00021, complete in this genome)
1) L-Serine => O-Acetyl-L-serine. L-Serine + Acetyl-CoA <=> O-Acetyl-L-serine + CoA (R00586, EC 2.3.1.30). Catalysed by serine O-acetyltransferase: MSBR2_3005, MSBR2_3314, MSBR2_1158, MSBR2_1606.
2) O-Acetyl-L-serine + Hydrogen sulfide => L-Cysteine. O-Acetyl-L-serine + Hydrogen sulfide <=> L-Cysteine + Acetate (R00897, EC 2.5.1.47). Catalysed by cysteine synthase: MSBR2_1157.

## Further reactions
* 3'-Phosphoadenylyl sulfate => Sulfite. Thioredoxin + 3'-Phosphoadenylyl sulfate <=> Thioredoxin disulfide + Sulfite + Adenosine 3',5'-bisphosphate (R02021, EC 1.8.4.8). Catalysed by phosphoadenosine phosphosulfate reductase: MSBR2_3083, MSBR2_0612.
* Sulfite <=> Hydrogen sulfide. Hydrogen sulfide + 3 NADP+ + 3 H2O <=> Sulfite + 3 NADPH + 3 H+ (R00858, EC 1.8.1.2). Catalysed by anaerobic sulfite reductase subunit C: MSBR2_0323.
* Sulfite <=> Hydrogen sulfide. Sulfite + 3 NADH + 3 H+ <=> Hydrogen sulfide + 3 NAD+ + 3 H2O (R10146). Catalysed by anaerobic sulfite reductase subunit C: MSBR2_0323.
* Methanethiol => 2-(Methylthio)ethanesulfonate. Methanethiol + Coenzyme M <=> 2-(Methylthio)ethanesulfonate + Hydrogen sulfide (R09997, EC 2.1.1.251). Catalysed by methylthiol:coenzyme M methyltransferase: MSBR2_0865; methylated-thiol--corrinoid protein: MSBR2_0866, MSBR2_0864.
* L-Homoserine => O-Succinyl-L-homoserine. Succinyl-CoA + L-Homoserine <=> CoA + O-Succinyl-L-homoserine (R01777, EC 2.3.1.46). Catalysed by homoserine O-acetyltransferase/O-succinyltransferase: MSBR2_1151.

## Other genes on the map
* MSBR2_3423: ABC-type nitrate/sulfonate/bicarbonate transport systems, periplasmic components [K15553]
* MSBR2_3424: ABC-type nitrate/sulfonate/bicarbonate transport system, permease component [K15554]
* MSBR2_3425: ABC-type nitrate/sulfonate/bicarbonate transport system, ATPase component [K15555; EC 7.6.2.14]

## Modules complete in this genome
* Cysteine biosynthesis, serine => cysteine (M00021)
